IMPSYN-HIGH-HCO3 in an organism or community that the file does not name
Subsystem of GCA_029023865.1 (dienerlab/2026_strain_course), a genome-scale metabolic model of an organism or community that the file does not name. It holds 6 reactions and 4 genes.

1. N6-(1,2-dicarboxyethyl)AMP AMP-lyase (fumarate-forming) (rxn00800_c0), EC 4.3.2.2
   Adenylosuccinate ⇌ AMP + Fumarate  (cytosol)
   Genes: CP118969_1_779

2. 1-(5'-Phosphoribosyl)-5-amino-4-(N-succinocarboxamide)-imidazole AMP-lyase (rxn03136_c0), EC 4.3.2.2
   SAICAR ⇌ H+ + Fumarate + AICAR  (cytosol)
   Genes: CP118969_1_779

3. 10-Formyltetrahydrofolate:5'-phosphoribosyl-5-amino-4-imidazolecarboxamide formyltransferase (rxn03137_c0), EC 2.1.2.3
   10-Formyltetrahydrofolate + AICAR ⇌ Tetrahydrofolate + FAICAR  (cytosol)
   Genes: CP118969_1_911

4. IMP 1,2-hydrolase (decyclizing) (rxn00832_c0), EC 3.5.4.10
   H2O + IMP ⇌ FAICAR  (cytosol)
   Genes: CP118969_1_911

5. NCAIR synthetase and NCAIR mutase (rxn05229_c0), EC 6.3.4.18
   ATP + H2CO3 + AIR → Phosphate + H+ + ADP + 5'-Phosphoribosyl-4-carboxy-5-aminoimidazole  (cytosol)
   Genes: CP118969_1_917

6. 1-(5-Phosphoribosyl)-5-amino-4-carboxyimidazole:L-aspartate ligase (ADP-forming) (rxn03147_c0), EC 6.3.2.6
   ATP + L-Aspartate + 5'-Phosphoribosyl-4-carboxy-5-aminoimidazole → Phosphate + H+ + ADP + SAICAR  (cytosol)
   Genes: CP118969_1_894

Genes: CP118969_1_779, CP118969_1_911, CP118969_1_894, CP118969_1_917